Pyrimidine synthesis in Salmonella enterica subsp enterica serovar Heidelberg str CFSAN00326
Subsystem of AGORA2 Salmonella enterica subsp enterica serovar Heidelberg str CFSAN00326, a genome-scale metabolic model of Salmonella enterica subsp enterica serovar Heidelberg str CFSAN00326, version 2.01. It holds 23 reactions and 17 genes.

1. Carbamoyl-Phosphate Synthase (Glutamine-Hydrolysing) (CBPS), EC 6.3.5.5
   2 ATP + L-glutamine + Water + Bicarbonate => 2 ADP + Carbamoyl phosphate + L-glutamate + 2 proton + hydrogenphosphate  (cytosol)
   Genes: 1182168.3.3372_1.peg or 1182168.3.3373_4.peg

2. aspartate carbamoyltransferase (ASPCT), EC 2.1.3.2
   L-aspartate + Carbamoyl phosphate => N-Carbamoyl-L-aspartate + proton + hydrogenphosphate  (cytosol)
   Genes: 1182168.3.225_5.peg

3. Dihydroorotase (DHORTS), EC 3.5.2.3
   (S)-dihydroorotate + Water <=> N-Carbamoyl-L-aspartate + proton  (cytosol)
   Genes: 1182168.3.945_6.peg

4. CTP Synthase (Glutamine) (CTPS2), EC 6.3.4.2
   ATP + L-glutamine + Water + UTP => ADP + CTP + L-glutamate + 2 proton + hydrogenphosphate  (cytosol)
   Genes: 1182168.3.2690_19.peg

5. dihydoorotic acid dehydrogenase (quinone8) (DHORD2), EC 1.3.5.2
   (S)-dihydroorotate + Ubiquinone-8 => Orotate + Ubiquinol-8  (cytosol)
   Genes: 1182168.3.838_12.peg

6. Orotidine-5-phosphate pyrophosphate phosphoribosyltransferase (OROTPT), EC 2.4.2.10
   Orotate + 5-Phospho-alpha-D-ribose 1-diphosphate => Orotidine 5-phosphate + Diphosphate  (cytosol)
   Genes: 1182168.3.1531_13.peg

7. Orotidine-5-Phosphate Decarboxylase (OMPDC), EC 4.1.1.23
   proton + Orotidine 5-phosphate => Carbon dioxide + UMP  (cytosol)
   Genes: 1182168.3.4114_14.peg

8. dihydroorotic acid (menaquinone-8) (DHORD5), EC 1.3.5.2
   (S)-dihydroorotate + Menaquinone 8 => Menaquinol 8 + Orotate  (cytosol)
   Genes: 1182168.3.838_12.peg

9. Uridine Kinase (ATP:Uridine) (URIK1), EC 2.7.1.213, 2.7.1.48
   ATP + Uridine => ADP + proton + UMP  (cytosol)
   Genes: CFSAN00326_RS34710

10. cytidine kinase (dCTP:Cytidine) (URIK10), EC 2.7.1.48
   Cytidine + dCTP => CMP + dCDP + proton  (cytosol)
   Genes: CFSAN00326_RS34710

11. cytidine kinase (dUTP:Cytidine) (URIK11), EC 2.7.1.48
   Cytidine + dUTP => CMP + dUDP + proton  (cytosol)
   Genes: CFSAN00326_RS34710

12. cytidine kinase (dATP:Cytidine) (URIK12), EC 2.7.1.48
   Cytidine + dATP => CMP + dADP + proton  (cytosol)
   Genes: CFSAN00326_RS34710

13. cytidine kinase (dGTP:Cytidine) (URIK13), EC 2.7.1.48
   Cytidine + dGTP => CMP + dGDP + proton  (cytosol)
   Genes: CFSAN00326_RS34710

14. cytidine kinase (dTTP:Cytidine) (URIK14), EC 2.7.1.48
   Cytidine + dTTP => CMP + dTDP + proton  (cytosol)
   Genes: CFSAN00326_RS34710

15. uridine kinase (GTP:Uridine) (URIK2), EC 2.7.1.48
   GTP + Uridine => GDP + proton + UMP  (cytosol)
   Genes: CFSAN00326_RS34710

16. uridine kinase (ITP:Uridine) (URIK3), EC 2.7.1.48
   ITP(3-) + Uridine => proton + IDP(3-) + UMP  (cytosol)
   Genes: CFSAN00326_RS34710

17. uridine kinase (UTP:Uridine) (URIK4), EC 2.7.1.48
   Uridine + UTP => proton + UDP + UMP  (cytosol)
   Genes: CFSAN00326_RS34710

18. uridine kinase (dCTP:Uridine) (URIK5), EC 2.7.1.48
   dCTP + Uridine => dCDP + proton + UMP  (cytosol)
   Genes: CFSAN00326_RS34710

19. uridine kinase (dUTP:Uridine) (URIK6), EC 2.7.1.48
   dUTP + Uridine => dUDP + proton + UMP  (cytosol)
   Genes: CFSAN00326_RS34710

20. uridine kinase (dATP:Uridine) (URIK7), EC 2.7.1.48
   dATP + Uridine => dADP + proton + UMP  (cytosol)
   Genes: CFSAN00326_RS34710

21. uridine kinase (dGTP:Uridine) (URIK8), EC 2.7.1.48
   dGTP + Uridine => dGDP + proton + UMP  (cytosol)
   Genes: CFSAN00326_RS34710

22. uridine kinase (dTTP:Uridine) (URIK9), EC 2.7.1.48
   dTTP + Uridine => dTDP + proton + UMP  (cytosol)
   Genes: CFSAN00326_RS34710

23. yUMP synthetase (YUMPS), EC 4.2.1.70
   alpha-D-Ribose 5-phosphate + uracil <=> Water + Pseudouridine 5-phosphate  (cytosol)
   Genes: (CFSAN00326_RS25610 and CFSAN00326_RS31960) or (CFSAN00326_RS39740 and CFSAN00326_RS28790 and CFSAN00326_RS38005 and CFSAN00326_RS29045 and CFSAN00326_RS35190 and CFSAN00326_RS43415)

Genes: 1182168.3.225_5.peg, 1182168.3.3372_1.peg, 1182168.3.3373_4.peg, 1182168.3.2690_19.peg, 1182168.3.838_12.peg, 1182168.3.945_6.peg, 1182168.3.4114_14.peg, 1182168.3.1531_13.peg, CFSAN00326_RS34710, CFSAN00326_RS25610, CFSAN00326_RS31960, CFSAN00326_RS39740, CFSAN00326_RS28790, CFSAN00326_RS38005, CFSAN00326_RS29045, CFSAN00326_RS35190, CFSAN00326_RS43415